One subsystem of AGORA2 Staphylococcus aureus M1167, a genome-scale metabolic model of Staphylococcus aureus M1167, version 2.01: 17 reactions and 16 genes.

- ATP + 5-Phospho-alpha-D-ribose 1-diphosphate => Diphosphate + 1-(5-Phosphoribosyl)-ATP in the cytosol. ATP phosphoribosyltransferase (EC 2.4.2.17), encoded by 1158471.3.2589_2.peg. MetaNetX MNXR68424.
- H2O + 1-(5-Phosphoribosyl)-ATP => H+ + Diphosphate + 1-(5-Phosphoribosyl)-AMP in the cytosol. phosphoribosyl-ATP pyrophosphatase (EC 3.6.1.31), encoded by 1158471.3.2581_5_4.peg. MetaNetX MNXR4426.
- H2O + 1-(5-Phosphoribosyl)-AMP => 1-(5-Phosphoribosyl)-5-[(5-phosphoribosylamino)methylideneamino]imidazole-4-carboxamide in the cytosol. phosphoribosyl-AMP cyclohydrolase (EC 3.5.4.19), encoded by 1158471.3.2581_5_4.peg. MetaNetX MNXR4424.
- 1-(5-Phosphoribosyl)-5-[(5-phosphoribosylamino)methylideneamino]imidazole-4-carboxamide <=> 5-[(5-phospho-1-deoxyribulos-1-ylamino)methylideneamino]-1-(5-phosphoribosyl)imidazole-4-carboxamide in the cytosol. 1-(5-phosphoribosyl)-5-[(5-phosphoribosylamino)methylideneamino)imidazole-4-carboxamide isomerase (EC 5.3.1.16), encoded by 1158471.3.2583_6.peg. MetaNetX MNXR4439.
- L-glutamine + 5-[(5-phospho-1-deoxyribulos-1-ylamino)methylideneamino]-1-(5-phosphoribosyl)imidazole-4-carboxamide => 5-Amino-1-(5-Phospho-D-ribosyl)imidazole-4-carboxamide + D-erythro-1-(Imidazol-4-yl)glycerol 3-phosphate + L-glutamate + H+ in the cytosol. Imidazole-glycerol-3-phosphate synthase (EC 2.4.2.-), encoded by 1158471.3.2584_7.peg. MetaNetX MNXR31741.
- D-erythro-1-(Imidazol-4-yl)glycerol 3-phosphate => H2O + 3-(Imidazol-4-yl)-2-oxopropyl phosphate in the cytosol. imidazoleglycerol-phosphate dehydratase (EC 4.2.1.19), encoded by 1158471.3.2585_8.peg. MetaNetX MNXR3090.
- 2-Oxoglutarate + L-Histidinol phosphate <=> L-glutamate + 3-(Imidazol-4-yl)-2-oxopropyl phosphate in the cytosol. Histidinol-phosphate aminotransferase (EC 2.6.1.9), encoded by U5W_RS07310 and U5W_RS17090. MetaNetX MNXR31722.
- H2O + L-Histidinol phosphate => L-Histidinol + phosphate in the cytosol. histidinol-phosphatase (EC 3.1.3.15), no gene assigned. MetaNetX MNXR2969.
- H2O + L-Histidinol + 2 NAD+ => 3 H+ + L-histidine + 2 NADH in the cytosol. histidinol dehydrogenase (EC 1.1.1.23), encoded by 1158471.3.2587_15.peg. MetaNetX MNXR2968.
- L-histidine => Ammonium + Urocanate in the cytosol. Histidase (EC 4.3.1.3), encoded by U5W_RS17305. MetaNetX MNXR83116.
- H2O + Urocanate => 4-Imidazolone-5-propanoate in the cytosol. Urocanase (EC 4.2.1.49), encoded by U5W_RS15400. KEGG R02914; MetaNetX MNXR105150.
- 4-Imidazolone-5-propanoate + H2O => N-Formimidoyl-L-glutamate + H+ in the cytosol. Imidazolonepropionase (EC 3.5.2.7), encoded by U5W_RS15395. Rhea 23663; KEGG R02288; MetaNetX MNXR100896.
- N-Formimidoyl-L-glutamate + H2O + H+ => Formamide + L-glutamate in the cytosol. formimidoylglutamase (EC 3.5.3.8), encoded by U5W_RS15415. MetaNetX MNXR33152.
- L-Histidinol + NAD+ <=> H+ + L-Histidinal + NADH in the cytosol. L-histidinol:NAD+ oxidoreductase, encoded by U5W_RS17095. MetaNetX MNXR58251.
- H2O + L-Histidinal + NAD+ => 2 H+ + L-histidine + NADH in the cytosol. L-histidinal:NAD+ oxidoreductase, encoded by U5W_RS17095. MetaNetX MNXR59227.
- H2O + imidazole-4-acetaldehyde + NAD+ => 2 H+ + imidazol-4-ylacetate + NADH in the cytosol. Imidazole Acetaldeyde Dehydrogenase (EC 1.2.1.3), encoded by U5W_RS13185 or U5W_RS14375. Rhea 31062; KEGG R04065; MetaNetX MNXR95745.
- H2O + Indole-3-acetamide => indole-3-acetate + Ammonium in the cytosol. iad[c] amidohydrolase (EC 3.5.1.4), encoded by U5W_RS13915. MetaNetX MNXR81679.

Subsystem: Histidine metabolism